pcSecKmarx_NG (edkerk/pcSecYeastSpecies): Reactions with no subsystem (part 68 of 119)
Organism: an organism or community that the file does not name
17609 reactions and 738 genes.

13283. Biding of KLMA_30221-SRPC-SRC to the translocator SEC61C alternative SRCPC and SRC dissociation (KLMA_30221_co_translation_TC_sec_SSH1C_complex)
   2 H2O + 2 GTP + KLMA 30221 translocate 2 → H+ + 2 phosphate + 2 GDP + KLMA 30221 translocate 3  (cytoplasm)

13284. KLMA_30225 folding into c (KLMA_30225_folding_c)
   KLMA 30225 peptide → KLMA 30225 folding  (cytoplasm)

13285. KLMA_30225 Misfolding (KLMA_30225_misfold_c)
   KLMA 30225 folding → KLMA 30225 misfolding  (cytoplasm)

13286. KLMA_30225 Misfolding (KLMA_30225_degradation_misfolding_c)
   KLMA 30225 misfolding → KLMA 30225 subunit  (cytoplasm)

13287. r_KLMA_30225_subunit_degradation
   442 ATP + 442 H2O + KLMA 30225 subunit → 442 H+ + 442 ADP + 442 phosphate + 20 L-glycine + 22 L-serine + 26 L-glutamate + 13 L-glutamine + 15 L-aspartate + 22 L-alanine + 14 L-asparagine + 15 L-arginine + 19 L-threonine + 5 L-cysteine + 3 L-tryptophan + 15 L-methionine + 26 L-leucine + 21 L-valine + 23 L-isoleucine + 23 L-lysine + 20 L-proline + 9 L-histidine + 21 L-phenylalanine + 9 L-tyrosine  (cytoplasm)

13288. KLMA_30227 folding into c (KLMA_30227_folding_c)
   KLMA 30227 peptide → KLMA 30227 folding  (cytoplasm)

13289. KLMA_30227 Misfolding (KLMA_30227_misfold_c)
   KLMA 30227 folding → KLMA 30227 misfolding  (cytoplasm)

13290. KLMA_30227 Misfolding (KLMA_30227_degradation_misfolding_c)
   KLMA 30227 misfolding → KLMA 30227 subunit  (cytoplasm)

13291. r_KLMA_30227_subunit_degradation
   2502 ATP + 2502 H2O + KLMA 30227 subunit → 2502 H+ + 2502 ADP + 2502 phosphate + 92 L-glycine + 218 L-serine + 92 L-glutamate + 73 L-glutamine + 127 L-aspartate + 93 L-alanine + 151 L-asparagine + 78 L-arginine + 132 L-threonine + 16 L-cysteine + 12 L-tryptophan + 41 L-methionine + 207 L-leucine + 104 L-valine + 119 L-isoleucine + 129 L-lysine + 80 L-proline + 53 L-histidine + 66 L-phenylalanine + 43 L-tyrosine  (cytoplasm)

13292. KLMA_30233 signal peptide recognition (KLMA_30233_co_translation_TC_sec_SRPC_complex)
   KLMA 30233 peptide → KLMA 30233 translocate 1  (cytoplasm)

13293. KLMA_30233 signal peptide recognition (KLMA_30233_co_translation_TC_sec_SRC_complex)
   KLMA 30233 translocate 1 → KLMA 30233 translocate 2  (cytoplasm)

13294. Biding of KLMA_30233-SRPC-SRC to the translocator SEC61C SRCPC and SRC dissociation (KLMA_30233_co_translation_TC_sec_SEC61C_complex)
   2 H2O + 2 GTP + KLMA 30233 translocate 2 → H+ + 2 phosphate + 2 GDP + KLMA 30233 translocate 3  (cytoplasm)

13295. Biding of KLMA_30233-SRPC-SRC to the translocator SEC61C alternative SRCPC and SRC dissociation (KLMA_30233_co_translation_TC_sec_SSH1C_complex)
   2 H2O + 2 GTP + KLMA 30233 translocate 2 → H+ + 2 phosphate + 2 GDP + KLMA 30233 translocate 3  (cytoplasm)

13296. KLMA_30234 signal peptide recognition (KLMA_30234_co_translation_TC_sec_SRPC_complex)
   KLMA 30234 peptide → KLMA 30234 translocate 1  (cytoplasm)

13297. KLMA_30234 signal peptide recognition (KLMA_30234_co_translation_TC_sec_SRC_complex)
   KLMA 30234 translocate 1 → KLMA 30234 translocate 2  (cytoplasm)

13298. Biding of KLMA_30234-SRPC-SRC to the translocator SEC61C SRCPC and SRC dissociation (KLMA_30234_co_translation_TC_sec_SEC61C_complex)
   2 H2O + 2 GTP + KLMA 30234 translocate 2 → H+ + 2 phosphate + 2 GDP + KLMA 30234 translocate 3  (cytoplasm)

13299. Biding of KLMA_30234-SRPC-SRC to the translocator SEC61C alternative SRCPC and SRC dissociation (KLMA_30234_co_translation_TC_sec_SSH1C_complex)
   2 H2O + 2 GTP + KLMA 30234 translocate 2 → H+ + 2 phosphate + 2 GDP + KLMA 30234 translocate 3  (cytoplasm)

13300. KLMA_30247 signal peptide recognition (KLMA_30247_co_translation_TC_sec_SRPC_complex)
   KLMA 30247 peptide → KLMA 30247 translocate 1  (cytoplasm)

13301. KLMA_30247 signal peptide recognition (KLMA_30247_co_translation_TC_sec_SRC_complex)
   KLMA 30247 translocate 1 → KLMA 30247 translocate 2  (cytoplasm)

13302. Biding of KLMA_30247-SRPC-SRC to the translocator SEC61C SRCPC and SRC dissociation (KLMA_30247_co_translation_TC_sec_SEC61C_complex)
   2 H2O + 2 GTP + KLMA 30247 translocate 2 → H+ + 2 phosphate + 2 GDP + KLMA 30247 translocate 3  (cytoplasm)

13303. Biding of KLMA_30247-SRPC-SRC to the translocator SEC61C alternative SRCPC and SRC dissociation (KLMA_30247_co_translation_TC_sec_SSH1C_complex)
   2 H2O + 2 GTP + KLMA 30247 translocate 2 → H+ + 2 phosphate + 2 GDP + KLMA 30247 translocate 3  (cytoplasm)

13304. KLMA_30250 folding into c (KLMA_30250_folding_c)
   KLMA 30250 peptide → KLMA 30250 folding  (cytoplasm)

13305. KLMA_30250 Misfolding (KLMA_30250_misfold_c)
   KLMA 30250 folding → KLMA 30250 misfolding  (cytoplasm)

13306. KLMA_30250 Misfolding (KLMA_30250_degradation_misfolding_c)
   KLMA 30250 misfolding → KLMA 30250 subunit  (cytoplasm)

13307. r_KLMA_30250_subunit_degradation
   799 ATP + 799 H2O + KLMA 30250 subunit → 799 H+ + 799 ADP + 799 phosphate + 46 L-glycine + 54 L-serine + 43 L-glutamate + 36 L-glutamine + 30 L-aspartate + 31 L-alanine + 26 L-asparagine + 28 L-arginine + 39 L-threonine + 6 L-cysteine + 3 L-tryptophan + 11 L-methionine + 70 L-leucine + 47 L-valine + 39 L-isoleucine + 35 L-lysine + 26 L-proline + 12 L-histidine + 21 L-phenylalanine + 13 L-tyrosine  (cytoplasm)

13308. KLMA_30254 folding into c (KLMA_30254_folding_c)
   KLMA 30254 peptide → KLMA 30254 folding  (cytoplasm)

13309. KLMA_30254 Misfolding (KLMA_30254_misfold_c)
   KLMA 30254 folding → KLMA 30254 misfolding  (cytoplasm)

13310. KLMA_30254 Misfolding (KLMA_30254_degradation_misfolding_c)
   KLMA 30254 misfolding → KLMA 30254 subunit  (cytoplasm)

13311. r_KLMA_30254_subunit_degradation
   911 ATP + 911 H2O + KLMA 30254 subunit → 911 H+ + 911 ADP + 911 phosphate + 52 L-glycine + 68 L-serine + 45 L-glutamate + 29 L-glutamine + 65 L-aspartate + 76 L-alanine + 35 L-asparagine + 22 L-arginine + 42 L-threonine + L-cysteine + 6 L-tryptophan + 15 L-methionine + 46 L-leucine + 39 L-valine + 34 L-isoleucine + 39 L-lysine + 51 L-proline + 19 L-histidine + 13 L-phenylalanine + 5 L-tyrosine  (cytoplasm)

13312. KLMA_30267 signal peptide recognition (KLMA_30267_co_translation_TC_sec_SRPC_complex)
   KLMA 30267 peptide → KLMA 30267 translocate 1  (cytoplasm)

13313. KLMA_30267 signal peptide recognition (KLMA_30267_co_translation_TC_sec_SRC_complex)
   KLMA 30267 translocate 1 → KLMA 30267 translocate 2  (cytoplasm)

13314. Biding of KLMA_30267-SRPC-SRC to the translocator SEC61C SRCPC and SRC dissociation (KLMA_30267_co_translation_TC_sec_SEC61C_complex)
   2 H2O + 2 GTP + KLMA 30267 translocate 2 → H+ + 2 phosphate + 2 GDP + KLMA 30267 translocate 3  (cytoplasm)

13315. Biding of KLMA_30267-SRPC-SRC to the translocator SEC61C alternative SRCPC and SRC dissociation (KLMA_30267_co_translation_TC_sec_SSH1C_complex)
   2 H2O + 2 GTP + KLMA 30267 translocate 2 → H+ + 2 phosphate + 2 GDP + KLMA 30267 translocate 3  (cytoplasm)

13316. KLMA_30269 signal peptide recognition (KLMA_30269_co_translation_TC_sec_SRPC_complex)
   KLMA 30269 peptide → KLMA 30269 translocate 1  (cytoplasm)

13317. KLMA_30269 signal peptide recognition (KLMA_30269_co_translation_TC_sec_SRC_complex)
   KLMA 30269 translocate 1 → KLMA 30269 translocate 2  (cytoplasm)

13318. Biding of KLMA_30269-SRPC-SRC to the translocator SEC61C SRCPC and SRC dissociation (KLMA_30269_co_translation_TC_sec_SEC61C_complex)
   2 H2O + 2 GTP + KLMA 30269 translocate 2 → H+ + 2 phosphate + 2 GDP + KLMA 30269 translocate 3  (cytoplasm)

13319. Biding of KLMA_30269-SRPC-SRC to the translocator SEC61C alternative SRCPC and SRC dissociation (KLMA_30269_co_translation_TC_sec_SSH1C_complex)
   2 H2O + 2 GTP + KLMA 30269 translocate 2 → H+ + 2 phosphate + 2 GDP + KLMA 30269 translocate 3  (cytoplasm)

13320. KLMA_30274 signal peptide recognition (KLMA_30274_co_translation_TC_sec_SRPC_complex)
   KLMA 30274 peptide → KLMA 30274 translocate 1  (cytoplasm)

13321. KLMA_30274 signal peptide recognition (KLMA_30274_co_translation_TC_sec_SRC_complex)
   KLMA 30274 translocate 1 → KLMA 30274 translocate 2  (cytoplasm)

13322. Biding of KLMA_30274-SRPC-SRC to the translocator SEC61C SRCPC and SRC dissociation (KLMA_30274_co_translation_TC_sec_SEC61C_complex)
   2 H2O + 2 GTP + KLMA 30274 translocate 2 → H+ + 2 phosphate + 2 GDP + KLMA 30274 translocate 3  (cytoplasm)

13323. Biding of KLMA_30274-SRPC-SRC to the translocator SEC61C alternative SRCPC and SRC dissociation (KLMA_30274_co_translation_TC_sec_SSH1C_complex)
   2 H2O + 2 GTP + KLMA 30274 translocate 2 → H+ + 2 phosphate + 2 GDP + KLMA 30274 translocate 3  (cytoplasm)

13324. KLMA_30275 folding into c (KLMA_30275_folding_c)
   KLMA 30275 peptide → KLMA 30275 folding  (cytoplasm)

13325. KLMA_30275 Misfolding (KLMA_30275_misfold_c)
   KLMA 30275 folding → KLMA 30275 misfolding  (cytoplasm)

13326. KLMA_30275 Misfolding (KLMA_30275_degradation_misfolding_c)
   KLMA 30275 misfolding → KLMA 30275 subunit  (cytoplasm)

13327. r_KLMA_30275_subunit_degradation
   508 ATP + 508 H2O + KLMA 30275 subunit → 508 H+ + 508 ADP + 508 phosphate + 29 L-glycine + 24 L-serine + 22 L-glutamate + 10 L-glutamine + 25 L-aspartate + 31 L-alanine + 17 L-asparagine + 13 L-arginine + 26 L-threonine + 8 L-cysteine + 3 L-tryptophan + 12 L-methionine + 36 L-leucine + 22 L-valine + 26 L-isoleucine + 27 L-lysine + 17 L-proline + 16 L-histidine + 13 L-phenylalanine + 15 L-tyrosine  (cytoplasm)

13328. KLMA_30276 signal peptide recognition (KLMA_30276_co_translation_TC_sec_SRPC_complex)
   KLMA 30276 peptide → KLMA 30276 translocate 1  (cytoplasm)

13329. KLMA_30276 signal peptide recognition (KLMA_30276_co_translation_TC_sec_SRC_complex)
   KLMA 30276 translocate 1 → KLMA 30276 translocate 2  (cytoplasm)

13330. Biding of KLMA_30276-SRPC-SRC to the translocator SEC61C SRCPC and SRC dissociation (KLMA_30276_co_translation_TC_sec_SEC61C_complex)
   2 H2O + 2 GTP + KLMA 30276 translocate 2 → H+ + 2 phosphate + 2 GDP + KLMA 30276 translocate 3  (cytoplasm)

13331. Biding of KLMA_30276-SRPC-SRC to the translocator SEC61C alternative SRCPC and SRC dissociation (KLMA_30276_co_translation_TC_sec_SSH1C_complex)
   2 H2O + 2 GTP + KLMA 30276 translocate 2 → H+ + 2 phosphate + 2 GDP + KLMA 30276 translocate 3  (cytoplasm)

13332. KLMA_30281 signal peptide recognition (KLMA_30281_co_translation_TC_sec_SRPC_complex)
   KLMA 30281 peptide → KLMA 30281 translocate 1  (cytoplasm)

13333. KLMA_30281 signal peptide recognition (KLMA_30281_co_translation_TC_sec_SRC_complex)
   KLMA 30281 translocate 1 → KLMA 30281 translocate 2  (cytoplasm)

13334. Biding of KLMA_30281-SRPC-SRC to the translocator SEC61C SRCPC and SRC dissociation (KLMA_30281_co_translation_TC_sec_SEC61C_complex)
   2 H2O + 2 GTP + KLMA 30281 translocate 2 → H+ + 2 phosphate + 2 GDP + KLMA 30281 translocate 3  (cytoplasm)

13335. Biding of KLMA_30281-SRPC-SRC to the translocator SEC61C alternative SRCPC and SRC dissociation (KLMA_30281_co_translation_TC_sec_SSH1C_complex)
   2 H2O + 2 GTP + KLMA 30281 translocate 2 → H+ + 2 phosphate + 2 GDP + KLMA 30281 translocate 3  (cytoplasm)

13336. KLMA_30282 folding into c (KLMA_30282_folding_c)
   KLMA 30282 peptide → KLMA 30282 folding  (cytoplasm)

13337. KLMA_30282 Misfolding (KLMA_30282_misfold_c)
   KLMA 30282 folding → KLMA 30282 misfolding  (cytoplasm)

13338. KLMA_30282 Misfolding (KLMA_30282_degradation_misfolding_c)
   KLMA 30282 misfolding → KLMA 30282 subunit  (cytoplasm)

13339. r_KLMA_30282_subunit_degradation
   668 ATP + 668 H2O + KLMA 30282 subunit → 668 H+ + 668 ADP + 668 phosphate + 25 L-glycine + 53 L-serine + 42 L-glutamate + 16 L-glutamine + 30 L-aspartate + 24 L-alanine + 27 L-asparagine + 24 L-arginine + 32 L-threonine + 8 L-cysteine + 4 L-tryptophan + 17 L-methionine + 45 L-leucine + 30 L-valine + 26 L-isoleucine + 39 L-lysine + 23 L-proline + 13 L-histidine + 21 L-phenylalanine + 16 L-tyrosine  (cytoplasm)

13340. KLMA_30295 folding into c (KLMA_30295_folding_c)
   KLMA 30295 peptide → KLMA 30295 folding  (cytoplasm)

13341. KLMA_30295 Misfolding (KLMA_30295_misfold_c)
   KLMA 30295 folding → KLMA 30295 misfolding  (cytoplasm)

13342. KLMA_30295 Misfolding (KLMA_30295_degradation_misfolding_c)
   KLMA 30295 misfolding → KLMA 30295 subunit  (cytoplasm)

13343. r_KLMA_30295_subunit_degradation
   638 ATP + 638 H2O + KLMA 30295 subunit → 638 H+ + 638 ADP + 638 phosphate + 21 L-glycine + 35 L-serine + 38 L-glutamate + 16 L-glutamine + 26 L-aspartate + 23 L-alanine + 33 L-asparagine + 19 L-arginine + 28 L-threonine + 7 L-cysteine + 4 L-tryptophan + 14 L-methionine + 53 L-leucine + 25 L-valine + 35 L-isoleucine + 39 L-lysine + 23 L-proline + 13 L-histidine + 25 L-phenylalanine + 15 L-tyrosine  (cytoplasm)

13344. KLMA_30302 signal peptide recognition (KLMA_30302_co_translation_TC_sec_SRPC_complex)
   KLMA 30302 peptide → KLMA 30302 translocate 1  (cytoplasm)

13345. KLMA_30302 signal peptide recognition (KLMA_30302_co_translation_TC_sec_SRC_complex)
   KLMA 30302 translocate 1 → KLMA 30302 translocate 2  (cytoplasm)

13346. Biding of KLMA_30302-SRPC-SRC to the translocator SEC61C SRCPC and SRC dissociation (KLMA_30302_co_translation_TC_sec_SEC61C_complex)
   2 H2O + 2 GTP + KLMA 30302 translocate 2 → H+ + 2 phosphate + 2 GDP + KLMA 30302 translocate 3  (cytoplasm)

13347. Biding of KLMA_30302-SRPC-SRC to the translocator SEC61C alternative SRCPC and SRC dissociation (KLMA_30302_co_translation_TC_sec_SSH1C_complex)
   2 H2O + 2 GTP + KLMA 30302 translocate 2 → H+ + 2 phosphate + 2 GDP + KLMA 30302 translocate 3  (cytoplasm)

13348. KLMA_30305 signal peptide recognition (KLMA_30305_co_translation_TC_sec_SRPC_complex)
   KLMA 30305 peptide → KLMA 30305 translocate 1  (cytoplasm)

13349. KLMA_30305 signal peptide recognition (KLMA_30305_co_translation_TC_sec_SRC_complex)
   KLMA 30305 translocate 1 → KLMA 30305 translocate 2  (cytoplasm)

13350. Biding of KLMA_30305-SRPC-SRC to the translocator SEC61C SRCPC and SRC dissociation (KLMA_30305_co_translation_TC_sec_SEC61C_complex)
   2 H2O + 2 GTP + KLMA 30305 translocate 2 → H+ + 2 phosphate + 2 GDP + KLMA 30305 translocate 3  (cytoplasm)

13351. Biding of KLMA_30305-SRPC-SRC to the translocator SEC61C alternative SRCPC and SRC dissociation (KLMA_30305_co_translation_TC_sec_SSH1C_complex)
   2 H2O + 2 GTP + KLMA 30305 translocate 2 → H+ + 2 phosphate + 2 GDP + KLMA 30305 translocate 3  (cytoplasm)

13352. KLMA_30310_Post_translation_PSTA_sec_RAC_complex
   KLMA 30310 peptide → KLMA 30310 translocate 1  (cytoplasm)

13353. KLMA_30310_Post_translation_PSTA_sec_Ssa1_Ydj1_Snl1_complex
   ATP + H2O + KLMA 30310 translocate 1 → H+ + ADP + phosphate + KLMA 30310 translocate 2  (cytoplasm)

13354. KLMA_30310_Post_translation_PSTA_sec_SEC61SEC63C_complex
   KLMA 30310 translocate 2 → KLMA 30310 translocate 3  (cytoplasm)

13355. KLMA_30314 folding into c (KLMA_30314_folding_c)
   KLMA 30314 peptide → KLMA 30314 folding  (cytoplasm)

13356. KLMA_30314 Misfolding (KLMA_30314_misfold_c)
   KLMA 30314 folding → KLMA 30314 misfolding  (cytoplasm)

13357. KLMA_30314 Misfolding (KLMA_30314_degradation_misfolding_c)
   KLMA 30314 misfolding → KLMA 30314 subunit  (cytoplasm)

13358. r_KLMA_30314_subunit_degradation
   2479 ATP + 2479 H2O + KLMA 30314 subunit → 2479 H+ + 2479 ADP + 2479 phosphate + 66 L-glycine + 186 L-serine + 116 L-glutamate + 58 L-glutamine + 100 L-aspartate + 103 L-alanine + 102 L-asparagine + 84 L-arginine + 104 L-threonine + 25 L-cysteine + 15 L-tryptophan + 45 L-methionine + 224 L-leucine + 117 L-valine + 140 L-isoleucine + 138 L-lysine + 62 L-proline + 51 L-histidine + 103 L-phenylalanine + 69 L-tyrosine  (cytoplasm)

13359. KLMA_30327_Post_translation_PSTA_sec_RAC_complex
   KLMA 30327 peptide → KLMA 30327 translocate 1  (cytoplasm)

13360. KLMA_30327_Post_translation_PSTA_sec_Ssa1_Ydj1_Snl1_complex
   ATP + H2O + KLMA 30327 translocate 1 → H+ + ADP + phosphate + KLMA 30327 translocate 2  (cytoplasm)

13361. KLMA_30327_Post_translation_PSTA_sec_SEC61SEC63C_complex
   KLMA 30327 translocate 2 → KLMA 30327 translocate 3  (cytoplasm)

13362. KLMA_30341 folding into c (KLMA_30341_folding_c)
   KLMA 30341 peptide → KLMA 30341 folding  (cytoplasm)

13363. KLMA_30341 Misfolding (KLMA_30341_misfold_c)
   KLMA 30341 folding → KLMA 30341 misfolding  (cytoplasm)

13364. KLMA_30341 Misfolding (KLMA_30341_degradation_misfolding_c)
   KLMA 30341 misfolding → KLMA 30341 subunit  (cytoplasm)

13365. r_KLMA_30341_subunit_degradation
   950 ATP + 950 H2O + KLMA 30341 subunit → 950 H+ + 950 ADP + 950 phosphate + 42 L-glycine + 46 L-serine + 52 L-glutamate + 18 L-glutamine + 32 L-aspartate + 44 L-alanine + 32 L-asparagine + 28 L-arginine + 46 L-threonine + 17 L-cysteine + 19 L-tryptophan + 16 L-methionine + 67 L-leucine + 47 L-valine + 40 L-isoleucine + 50 L-lysine + 36 L-proline + 20 L-histidine + 37 L-phenylalanine + 43 L-tyrosine  (cytoplasm)

13366. KLMA_30348_Post_translation_PSTA_sec_RAC_complex
   KLMA 30348 peptide → KLMA 30348 translocate 1  (cytoplasm)

13367. KLMA_30348_Post_translation_PSTA_sec_Ssa1_Ydj1_Snl1_complex
   ATP + H2O + KLMA 30348 translocate 1 → H+ + ADP + phosphate + KLMA 30348 translocate 2  (cytoplasm)

13368. KLMA_30348_Post_translation_PSTA_sec_SEC61SEC63C_complex
   KLMA 30348 translocate 2 → KLMA 30348 translocate 3  (cytoplasm)

13369. KLMA_30349 signal peptide recognition (KLMA_30349_co_translation_TC_sec_SRPC_complex)
   KLMA 30349 peptide → KLMA 30349 translocate 1  (cytoplasm)

13370. KLMA_30349 signal peptide recognition (KLMA_30349_co_translation_TC_sec_SRC_complex)
   KLMA 30349 translocate 1 → KLMA 30349 translocate 2  (cytoplasm)

13371. Biding of KLMA_30349-SRPC-SRC to the translocator SEC61C SRCPC and SRC dissociation (KLMA_30349_co_translation_TC_sec_SEC61C_complex)
   2 H2O + 2 GTP + KLMA 30349 translocate 2 → H+ + 2 phosphate + 2 GDP + KLMA 30349 translocate 3  (cytoplasm)

13372. Biding of KLMA_30349-SRPC-SRC to the translocator SEC61C alternative SRCPC and SRC dissociation (KLMA_30349_co_translation_TC_sec_SSH1C_complex)
   2 H2O + 2 GTP + KLMA 30349 translocate 2 → H+ + 2 phosphate + 2 GDP + KLMA 30349 translocate 3  (cytoplasm)

13373. KLMA_30352_Post_translation_PSTA_sec_RAC_complex
   KLMA 30352 peptide → KLMA 30352 translocate 1  (cytoplasm)

13374. KLMA_30352_Post_translation_PSTA_sec_Ssa1_Ydj1_Snl1_complex
   ATP + H2O + KLMA 30352 translocate 1 → H+ + ADP + phosphate + KLMA 30352 translocate 2  (cytoplasm)

13375. KLMA_30352_Post_translation_PSTA_sec_SEC61SEC63C_complex
   KLMA 30352 translocate 2 → KLMA 30352 translocate 3  (cytoplasm)

13376. KLMA_30357 signal peptide recognition (KLMA_30357_co_translation_TC_sec_SRPC_complex)
   KLMA 30357 peptide → KLMA 30357 translocate 1  (cytoplasm)

13377. KLMA_30357 signal peptide recognition (KLMA_30357_co_translation_TC_sec_SRC_complex)
   KLMA 30357 translocate 1 → KLMA 30357 translocate 2  (cytoplasm)

13378. Biding of KLMA_30357-SRPC-SRC to the translocator SEC61C SRCPC and SRC dissociation (KLMA_30357_co_translation_TC_sec_SEC61C_complex)
   2 H2O + 2 GTP + KLMA 30357 translocate 2 → H+ + 2 phosphate + 2 GDP + KLMA 30357 translocate 3  (cytoplasm)

13379. Biding of KLMA_30357-SRPC-SRC to the translocator SEC61C alternative SRCPC and SRC dissociation (KLMA_30357_co_translation_TC_sec_SSH1C_complex)
   2 H2O + 2 GTP + KLMA 30357 translocate 2 → H+ + 2 phosphate + 2 GDP + KLMA 30357 translocate 3  (cytoplasm)

13380. KLMA_30365 folding into c (KLMA_30365_folding_c)
   KLMA 30365 peptide → KLMA 30365 folding  (cytoplasm)

13381. KLMA_30365 Misfolding (KLMA_30365_misfold_c)
   KLMA 30365 folding → KLMA 30365 misfolding  (cytoplasm)

13382. KLMA_30365 Misfolding (KLMA_30365_degradation_misfolding_c)
   KLMA 30365 misfolding → KLMA 30365 subunit  (cytoplasm)

13383. r_KLMA_30365_subunit_degradation
   445 ATP + 445 H2O + KLMA 30365 subunit → 445 H+ + 445 ADP + 445 phosphate + 26 L-glycine + 24 L-serine + 26 L-glutamate + 8 L-glutamine + 24 L-aspartate + 25 L-alanine + 13 L-asparagine + 14 L-arginine + 12 L-threonine + 2 L-cysteine + 2 L-tryptophan + 5 L-methionine + 31 L-leucine + 23 L-valine + 25 L-isoleucine + 30 L-lysine + 19 L-proline + 4 L-histidine + 17 L-phenylalanine + 14 L-tyrosine  (cytoplasm)

13384. KLMA_30370 folding into c (KLMA_30370_folding_c)
   KLMA 30370 peptide → KLMA 30370 folding  (cytoplasm)

13385. KLMA_30370 Misfolding (KLMA_30370_misfold_c)
   KLMA 30370 folding → KLMA 30370 misfolding  (cytoplasm)

13386. KLMA_30370 Misfolding (KLMA_30370_degradation_misfolding_c)
   KLMA 30370 misfolding → KLMA 30370 subunit  (cytoplasm)

13387. r_KLMA_30370_subunit_degradation
   911 ATP + 911 H2O + KLMA 30370 subunit → 911 H+ + 911 ADP + 911 phosphate + 43 L-glycine + 31 L-serine + 46 L-glutamate + 20 L-glutamine + 52 L-aspartate + 50 L-alanine + 39 L-asparagine + 44 L-arginine + 33 L-threonine + 6 L-cysteine + 9 L-tryptophan + 22 L-methionine + 62 L-leucine + 49 L-valine + 39 L-isoleucine + 42 L-lysine + 31 L-proline + 19 L-histidine + 35 L-phenylalanine + 30 L-tyrosine  (cytoplasm)

13388. KLMA_30378 signal peptide recognition (KLMA_30378_co_translation_TC_sec_SRPC_complex)
   KLMA 30378 peptide → KLMA 30378 translocate 1  (cytoplasm)

13389. KLMA_30378 signal peptide recognition (KLMA_30378_co_translation_TC_sec_SRC_complex)
   KLMA 30378 translocate 1 → KLMA 30378 translocate 2  (cytoplasm)

13390. Biding of KLMA_30378-SRPC-SRC to the translocator SEC61C SRCPC and SRC dissociation (KLMA_30378_co_translation_TC_sec_SEC61C_complex)
   2 H2O + 2 GTP + KLMA 30378 translocate 2 → H+ + 2 phosphate + 2 GDP + KLMA 30378 translocate 3  (cytoplasm)

13391. Biding of KLMA_30378-SRPC-SRC to the translocator SEC61C alternative SRCPC and SRC dissociation (KLMA_30378_co_translation_TC_sec_SSH1C_complex)
   2 H2O + 2 GTP + KLMA 30378 translocate 2 → H+ + 2 phosphate + 2 GDP + KLMA 30378 translocate 3  (cytoplasm)

13392. KLMA_30398 folding into c (KLMA_30398_folding_c)
   KLMA 30398 peptide → KLMA 30398 folding  (cytoplasm)

13393. KLMA_30398 Misfolding (KLMA_30398_misfold_c)
   KLMA 30398 folding → KLMA 30398 misfolding  (cytoplasm)

13394. KLMA_30398 Misfolding (KLMA_30398_degradation_misfolding_c)
   KLMA 30398 misfolding → KLMA 30398 subunit  (cytoplasm)

13395. r_KLMA_30398_subunit_degradation
   322 ATP + 322 H2O + KLMA 30398 subunit → 322 H+ + 322 ADP + 322 phosphate + 14 L-glycine + 17 L-serine + 16 L-glutamate + 4 L-glutamine + 22 L-aspartate + 21 L-alanine + 8 L-asparagine + 9 L-arginine + 23 L-threonine + 3 L-cysteine + 5 L-tryptophan + 3 L-methionine + 24 L-leucine + 25 L-valine + 9 L-isoleucine + 17 L-lysine + 11 L-proline + 4 L-histidine + 6 L-phenylalanine + 8 L-tyrosine  (cytoplasm)

13396. KLMA_30403 folding into c (KLMA_30403_folding_c)
   KLMA 30403 peptide → KLMA 30403 folding  (cytoplasm)

13397. KLMA_30403 Misfolding (KLMA_30403_misfold_c)
   KLMA 30403 folding → KLMA 30403 misfolding  (cytoplasm)

13398. KLMA_30403 Misfolding (KLMA_30403_degradation_misfolding_c)
   KLMA 30403 misfolding → KLMA 30403 subunit  (cytoplasm)

13399. r_KLMA_30403_subunit_degradation
   1121 ATP + 1121 H2O + KLMA 30403 subunit → 1121 H+ + 1121 ADP + 1121 phosphate + 42 L-glycine + 61 L-serine + 61 L-glutamate + 27 L-glutamine + 64 L-aspartate + 66 L-alanine + 41 L-asparagine + 28 L-arginine + 65 L-threonine + 5 L-cysteine + 21 L-tryptophan + 20 L-methionine + 78 L-leucine + 59 L-valine + 38 L-isoleucine + 70 L-lysine + 30 L-proline + 15 L-histidine + 44 L-phenylalanine + 29 L-tyrosine  (cytoplasm)

13400. KLMA_30405 folding into c (KLMA_30405_folding_c)
   KLMA 30405 peptide → KLMA 30405 folding  (cytoplasm)

13401. KLMA_30405 Misfolding (KLMA_30405_misfold_c)
   KLMA 30405 folding → KLMA 30405 misfolding  (cytoplasm)

13402. KLMA_30405 Misfolding (KLMA_30405_degradation_misfolding_c)
   KLMA 30405 misfolding → KLMA 30405 subunit  (cytoplasm)

13403. r_KLMA_30405_subunit_degradation
   322 ATP + 322 H2O + KLMA 30405 subunit → 322 H+ + 322 ADP + 322 phosphate + 13 L-glycine + 19 L-serine + 16 L-glutamate + 6 L-glutamine + 20 L-aspartate + 13 L-alanine + 14 L-asparagine + 10 L-arginine + 9 L-threonine + 4 L-cysteine + 3 L-tryptophan + 8 L-methionine + 17 L-leucine + 17 L-valine + 22 L-isoleucine + 25 L-lysine + 7 L-proline + 5 L-histidine + 12 L-phenylalanine + 9 L-tyrosine  (cytoplasm)

13404. KLMA_30412 signal peptide recognition (KLMA_30412_co_translation_TC_sec_SRPC_complex)
   KLMA 30412 peptide → KLMA 30412 translocate 1  (cytoplasm)

13405. KLMA_30412 signal peptide recognition (KLMA_30412_co_translation_TC_sec_SRC_complex)
   KLMA 30412 translocate 1 → KLMA 30412 translocate 2  (cytoplasm)

13406. Biding of KLMA_30412-SRPC-SRC to the translocator SEC61C SRCPC and SRC dissociation (KLMA_30412_co_translation_TC_sec_SEC61C_complex)
   2 H2O + 2 GTP + KLMA 30412 translocate 2 → H+ + 2 phosphate + 2 GDP + KLMA 30412 translocate 3  (cytoplasm)

13407. Biding of KLMA_30412-SRPC-SRC to the translocator SEC61C alternative SRCPC and SRC dissociation (KLMA_30412_co_translation_TC_sec_SSH1C_complex)
   2 H2O + 2 GTP + KLMA 30412 translocate 2 → H+ + 2 phosphate + 2 GDP + KLMA 30412 translocate 3  (cytoplasm)

13408. KLMA_30418_Post_translation_PSTA_sec_RAC_complex
   KLMA 30418 peptide → KLMA 30418 translocate 1  (cytoplasm)

13409. KLMA_30418_Post_translation_PSTA_sec_Ssa1_Ydj1_Snl1_complex
   ATP + H2O + KLMA 30418 translocate 1 → H+ + ADP + phosphate + KLMA 30418 translocate 2  (cytoplasm)

13410. KLMA_30418_Post_translation_PSTA_sec_SEC61SEC63C_complex
   KLMA 30418 translocate 2 → KLMA 30418 translocate 3  (cytoplasm)

13411. KLMA_30421_Post_translation_PSTA_sec_RAC_complex
   KLMA 30421 peptide → KLMA 30421 translocate 1  (cytoplasm)

13412. KLMA_30421_Post_translation_PSTA_sec_Ssa1_Ydj1_Snl1_complex
   ATP + H2O + KLMA 30421 translocate 1 → H+ + ADP + phosphate + KLMA 30421 translocate 2  (cytoplasm)

13413. KLMA_30421_Post_translation_PSTA_sec_SEC61SEC63C_complex
   KLMA 30421 translocate 2 → KLMA 30421 translocate 3  (cytoplasm)

13414. KLMA_30426_Post_translation_PSTA_sec_RAC_complex
   KLMA 30426 peptide → KLMA 30426 translocate 1  (cytoplasm)

13415. KLMA_30426_Post_translation_PSTA_sec_Ssa1_Ydj1_Snl1_complex
   ATP + H2O + KLMA 30426 translocate 1 → H+ + ADP + phosphate + KLMA 30426 translocate 2  (cytoplasm)

13416. KLMA_30426_Post_translation_PSTA_sec_SEC61SEC63C_complex
   KLMA 30426 translocate 2 → KLMA 30426 translocate 3  (cytoplasm)

13417. KLMA_30430 signal peptide recognition (KLMA_30430_co_translation_TC_sec_SRPC_complex)
   KLMA 30430 peptide → KLMA 30430 translocate 1  (cytoplasm)

13418. KLMA_30430 signal peptide recognition (KLMA_30430_co_translation_TC_sec_SRC_complex)
   KLMA 30430 translocate 1 → KLMA 30430 translocate 2  (cytoplasm)

13419. Biding of KLMA_30430-SRPC-SRC to the translocator SEC61C SRCPC and SRC dissociation (KLMA_30430_co_translation_TC_sec_SEC61C_complex)
   2 H2O + 2 GTP + KLMA 30430 translocate 2 → H+ + 2 phosphate + 2 GDP + KLMA 30430 translocate 3  (cytoplasm)

13420. Biding of KLMA_30430-SRPC-SRC to the translocator SEC61C alternative SRCPC and SRC dissociation (KLMA_30430_co_translation_TC_sec_SSH1C_complex)
   2 H2O + 2 GTP + KLMA 30430 translocate 2 → H+ + 2 phosphate + 2 GDP + KLMA 30430 translocate 3  (cytoplasm)

13421. KLMA_30435 folding into c (KLMA_30435_folding_c)
   KLMA 30435 peptide → KLMA 30435 folding  (cytoplasm)

13422. KLMA_30435 Misfolding (KLMA_30435_misfold_c)
   KLMA 30435 folding → KLMA 30435 misfolding  (cytoplasm)

13423. KLMA_30435 Misfolding (KLMA_30435_degradation_misfolding_c)
   KLMA 30435 misfolding → KLMA 30435 subunit  (cytoplasm)

13424. r_KLMA_30435_subunit_degradation
   552 ATP + 552 H2O + KLMA 30435 subunit → 552 H+ + 552 ADP + 552 phosphate + 33 L-glycine + 35 L-serine + 23 L-glutamate + 15 L-glutamine + 32 L-aspartate + 30 L-alanine + 19 L-asparagine + 18 L-arginine + 22 L-threonine + 4 L-cysteine + 3 L-tryptophan + 9 L-methionine + 47 L-leucine + 34 L-valine + 33 L-isoleucine + 27 L-lysine + 15 L-proline + 10 L-histidine + 8 L-phenylalanine + 9 L-tyrosine  (cytoplasm)

13425. KLMA_30449 folding into c (KLMA_30449_folding_c)
   KLMA 30449 peptide → KLMA 30449 folding  (cytoplasm)

13426. KLMA_30449 Misfolding (KLMA_30449_misfold_c)
   KLMA 30449 folding → KLMA 30449 misfolding  (cytoplasm)

13427. KLMA_30449 Misfolding (KLMA_30449_degradation_misfolding_c)
   KLMA 30449 misfolding → KLMA 30449 subunit  (cytoplasm)

13428. r_KLMA_30449_subunit_degradation
   388 ATP + 388 H2O + KLMA 30449 subunit → 388 H+ + 388 ADP + 388 phosphate + 19 L-glycine + 24 L-serine + 20 L-glutamate + 9 L-glutamine + 22 L-aspartate + 13 L-alanine + 14 L-asparagine + 12 L-arginine + 21 L-threonine + 2 L-cysteine + 4 L-tryptophan + 7 L-methionine + 32 L-leucine + 19 L-valine + 14 L-isoleucine + 23 L-lysine + 18 L-proline + 4 L-histidine + 13 L-phenylalanine + 10 L-tyrosine  (cytoplasm)

13429. KLMA_30450 folding into c (KLMA_30450_folding_c)
   KLMA 30450 peptide → KLMA 30450 folding  (cytoplasm)

13430. KLMA_30450 Misfolding (KLMA_30450_misfold_c)
   KLMA 30450 folding → KLMA 30450 misfolding  (cytoplasm)

13431. KLMA_30450 Misfolding (KLMA_30450_degradation_misfolding_c)
   KLMA 30450 misfolding → KLMA 30450 subunit  (cytoplasm)

13432. r_KLMA_30450_subunit_degradation
   484 ATP + 484 H2O + KLMA 30450 subunit → 484 H+ + 484 ADP + 484 phosphate + 11 L-glycine + 29 L-serine + 38 L-glutamate + 15 L-glutamine + 17 L-aspartate + 19 L-alanine + 18 L-asparagine + 19 L-arginine + 10 L-threonine + 14 L-cysteine + 9 L-tryptophan + 11 L-methionine + 32 L-leucine + 24 L-valine + 25 L-isoleucine + 31 L-lysine + 7 L-proline + 10 L-histidine + 18 L-phenylalanine + 17 L-tyrosine  (cytoplasm)

13433. KLMA_30456 signal peptide recognition (KLMA_30456_co_translation_TC_sec_SRPC_complex)
   KLMA 30456 peptide → KLMA 30456 translocate 1  (cytoplasm)

13434. KLMA_30456 signal peptide recognition (KLMA_30456_co_translation_TC_sec_SRC_complex)
   KLMA 30456 translocate 1 → KLMA 30456 translocate 2  (cytoplasm)

13435. Biding of KLMA_30456-SRPC-SRC to the translocator SEC61C SRCPC and SRC dissociation (KLMA_30456_co_translation_TC_sec_SEC61C_complex)
   2 H2O + 2 GTP + KLMA 30456 translocate 2 → H+ + 2 phosphate + 2 GDP + KLMA 30456 translocate 3  (cytoplasm)

13436. Biding of KLMA_30456-SRPC-SRC to the translocator SEC61C alternative SRCPC and SRC dissociation (KLMA_30456_co_translation_TC_sec_SSH1C_complex)
   2 H2O + 2 GTP + KLMA 30456 translocate 2 → H+ + 2 phosphate + 2 GDP + KLMA 30456 translocate 3  (cytoplasm)

13437. KLMA_30461_Post_translation_PSTA_sec_RAC_complex
   KLMA 30461 peptide → KLMA 30461 translocate 1  (cytoplasm)

13438. KLMA_30461_Post_translation_PSTA_sec_Ssa1_Ydj1_Snl1_complex
   ATP + H2O + KLMA 30461 translocate 1 → H+ + ADP + phosphate + KLMA 30461 translocate 2  (cytoplasm)

13439. KLMA_30461_Post_translation_PSTA_sec_SEC61SEC63C_complex
   KLMA 30461 translocate 2 → KLMA 30461 translocate 3  (cytoplasm)

13440. KLMA_30468_Post_translation_PSTA_sec_RAC_complex
   KLMA 30468 peptide → KLMA 30468 translocate 1  (cytoplasm)

13441. KLMA_30468_Post_translation_PSTA_sec_Ssa1_Ydj1_Snl1_complex
   ATP + H2O + KLMA 30468 translocate 1 → H+ + ADP + phosphate + KLMA 30468 translocate 2  (cytoplasm)

13442. KLMA_30468_Post_translation_PSTA_sec_SEC61SEC63C_complex
   KLMA 30468 translocate 2 → KLMA 30468 translocate 3  (cytoplasm)

13443. KLMA_30477 folding into c (KLMA_30477_folding_c)
   KLMA 30477 peptide → KLMA 30477 folding  (cytoplasm)

13444. KLMA_30477 Misfolding (KLMA_30477_misfold_c)
   KLMA 30477 folding → KLMA 30477 misfolding  (cytoplasm)

13445. KLMA_30477 Misfolding (KLMA_30477_degradation_misfolding_c)
   KLMA 30477 misfolding → KLMA 30477 subunit  (cytoplasm)

13446. r_KLMA_30477_subunit_degradation
   611 ATP + 611 H2O + KLMA 30477 subunit → 611 H+ + 611 ADP + 611 phosphate + 31 L-glycine + 39 L-serine + 26 L-glutamate + 22 L-glutamine + 20 L-aspartate + 42 L-alanine + 35 L-asparagine + 10 L-arginine + 28 L-threonine + 4 L-cysteine + 3 L-tryptophan + 9 L-methionine + 46 L-leucine + 35 L-valine + 39 L-isoleucine + 28 L-lysine + 17 L-proline + 10 L-histidine + 15 L-phenylalanine + 12 L-tyrosine  (cytoplasm)

13447. KLMA_30480_Post_translation_PSTA_sec_RAC_complex
   KLMA 30480 peptide → KLMA 30480 translocate 1  (cytoplasm)

13448. KLMA_30480_Post_translation_PSTA_sec_Ssa1_Ydj1_Snl1_complex
   ATP + H2O + KLMA 30480 translocate 1 → H+ + ADP + phosphate + KLMA 30480 translocate 2  (cytoplasm)

13449. KLMA_30480_Post_translation_PSTA_sec_SEC61SEC63C_complex
   KLMA 30480 translocate 2 → KLMA 30480 translocate 3  (cytoplasm)

13450. KLMA_30485_Post_translation_PSTB_sec_Sgt2_Get4_Get5_complex
   KLMA 30485 peptide → KLMA 30485 translocate 1  (cytoplasm)

13451. KLMA_30485_Post_translation_PSTB_sec_Get3_complex
   ATP + H2O + KLMA 30485 translocate 1 → H+ + ADP + phosphate + KLMA 30485 translocate 2  (cytoplasm)

13452. KLMA_30491 folding into c (KLMA_30491_folding_c)
   KLMA 30491 peptide → KLMA 30491 folding  (cytoplasm)

13453. KLMA_30491 Misfolding (KLMA_30491_misfold_c)
   KLMA 30491 folding → KLMA 30491 misfolding  (cytoplasm)

13454. KLMA_30491 Misfolding (KLMA_30491_degradation_misfolding_c)
   KLMA 30491 misfolding → KLMA 30491 subunit  (cytoplasm)

13455. r_KLMA_30491_subunit_degradation
   663 ATP + 663 H2O + KLMA 30491 subunit → 663 H+ + 663 ADP + 663 phosphate + 26 L-glycine + 41 L-serine + 33 L-glutamate + 14 L-glutamine + 39 L-aspartate + 39 L-alanine + 26 L-asparagine + 15 L-arginine + 28 L-threonine + L-cysteine + 4 L-tryptophan + 7 L-methionine + 42 L-leucine + 38 L-valine + 36 L-isoleucine + 48 L-lysine + 17 L-proline + 9 L-histidine + 27 L-phenylalanine + 21 L-tyrosine  (cytoplasm)

13456. KLMA_30497_Post_translation_PSTA_sec_RAC_complex
   KLMA 30497 peptide → KLMA 30497 translocate 1  (cytoplasm)

13457. KLMA_30497_Post_translation_PSTA_sec_Ssa1_Ydj1_Snl1_complex
   ATP + H2O + KLMA 30497 translocate 1 → H+ + ADP + phosphate + KLMA 30497 translocate 2  (cytoplasm)

13458. KLMA_30497_Post_translation_PSTA_sec_SEC61SEC63C_complex
   KLMA 30497 translocate 2 → KLMA 30497 translocate 3  (cytoplasm)

13459. KLMA_30504 folding into c (KLMA_30504_folding_c)
   KLMA 30504 peptide → KLMA 30504 folding  (cytoplasm)

13460. KLMA_30504 Misfolding (KLMA_30504_misfold_c)
   KLMA 30504 folding → KLMA 30504 misfolding  (cytoplasm)

13461. KLMA_30504 Misfolding (KLMA_30504_degradation_misfolding_c)
   KLMA 30504 misfolding → KLMA 30504 subunit  (cytoplasm)

13462. r_KLMA_30504_subunit_degradation
   392 ATP + 392 H2O + KLMA 30504 subunit → 392 H+ + 392 ADP + 392 phosphate + 18 L-glycine + 20 L-serine + 14 L-glutamate + 9 L-glutamine + 26 L-aspartate + 14 L-alanine + 12 L-asparagine + 10 L-arginine + 16 L-threonine + 6 L-cysteine + 3 L-tryptophan + 6 L-methionine + 38 L-leucine + 27 L-valine + 15 L-isoleucine + 23 L-lysine + 12 L-proline + 5 L-histidine + 17 L-phenylalanine + 12 L-tyrosine  (cytoplasm)

13463. KLMA_30505 signal peptide recognition (KLMA_30505_co_translation_TC_sec_SRPC_complex)
   KLMA 30505 peptide → KLMA 30505 translocate 1  (cytoplasm)

13464. KLMA_30505 signal peptide recognition (KLMA_30505_co_translation_TC_sec_SRC_complex)
   KLMA 30505 translocate 1 → KLMA 30505 translocate 2  (cytoplasm)

13465. Biding of KLMA_30505-SRPC-SRC to the translocator SEC61C SRCPC and SRC dissociation (KLMA_30505_co_translation_TC_sec_SEC61C_complex)
   2 H2O + 2 GTP + KLMA 30505 translocate 2 → H+ + 2 phosphate + 2 GDP + KLMA 30505 translocate 3  (cytoplasm)

13466. Biding of KLMA_30505-SRPC-SRC to the translocator SEC61C alternative SRCPC and SRC dissociation (KLMA_30505_co_translation_TC_sec_SSH1C_complex)
   2 H2O + 2 GTP + KLMA 30505 translocate 2 → H+ + 2 phosphate + 2 GDP + KLMA 30505 translocate 3  (cytoplasm)

13467. KLMA_30509_Post_translation_PSTA_sec_RAC_complex
   KLMA 30509 peptide → KLMA 30509 translocate 1  (cytoplasm)

13468. KLMA_30509_Post_translation_PSTA_sec_Ssa1_Ydj1_Snl1_complex
   ATP + H2O + KLMA 30509 translocate 1 → H+ + ADP + phosphate + KLMA 30509 translocate 2  (cytoplasm)

13469. KLMA_30509_Post_translation_PSTA_sec_SEC61SEC63C_complex
   KLMA 30509 translocate 2 → KLMA 30509 translocate 3  (cytoplasm)

13470. KLMA_30523 folding into c (KLMA_30523_folding_c)
   KLMA 30523 peptide → KLMA 30523 folding  (cytoplasm)

13471. KLMA_30523 Misfolding (KLMA_30523_misfold_c)
   KLMA 30523 folding → KLMA 30523 misfolding  (cytoplasm)

13472. KLMA_30523 Misfolding (KLMA_30523_degradation_misfolding_c)
   KLMA 30523 misfolding → KLMA 30523 subunit  (cytoplasm)

13473. r_KLMA_30523_subunit_degradation
   243 ATP + 243 H2O + KLMA 30523 subunit → 243 H+ + 243 ADP + 243 phosphate + 13 L-glycine + 9 L-serine + 11 L-glutamate + 7 L-glutamine + 13 L-aspartate + 8 L-alanine + 9 L-asparagine + 7 L-arginine + 14 L-threonine + 2 L-cysteine + 2 L-tryptophan + 4 L-methionine + 15 L-leucine + 11 L-valine + 16 L-isoleucine + 11 L-lysine + 17 L-proline + 3 L-histidine + 7 L-phenylalanine + 9 L-tyrosine  (cytoplasm)

13474. KLMA_30526 folding into c (KLMA_30526_folding_c)
   KLMA 30526 peptide → KLMA 30526 folding  (cytoplasm)

13475. KLMA_30526 Misfolding (KLMA_30526_misfold_c)
   KLMA 30526 folding → KLMA 30526 misfolding  (cytoplasm)

13476. KLMA_30526 Misfolding (KLMA_30526_degradation_misfolding_c)
   KLMA 30526 misfolding → KLMA 30526 subunit  (cytoplasm)

13477. r_KLMA_30526_subunit_degradation
   425 ATP + 425 H2O + KLMA 30526 subunit → 425 H+ + 425 ADP + 425 phosphate + 24 L-glycine + 24 L-serine + 28 L-glutamate + 7 L-glutamine + 23 L-aspartate + 17 L-alanine + 7 L-asparagine + 20 L-arginine + 19 L-threonine + 9 L-cysteine + 2 L-tryptophan + 6 L-methionine + 38 L-leucine + 20 L-valine + 30 L-isoleucine + 24 L-lysine + 14 L-proline + 4 L-histidine + 8 L-phenylalanine + 4 L-tyrosine  (cytoplasm)

13478. KLMA_30539 signal peptide recognition (KLMA_30539_co_translation_TC_sec_SRPC_complex)
   KLMA 30539 peptide → KLMA 30539 translocate 1  (cytoplasm)

13479. KLMA_30539 signal peptide recognition (KLMA_30539_co_translation_TC_sec_SRC_complex)
   KLMA 30539 translocate 1 → KLMA 30539 translocate 2  (cytoplasm)

13480. Biding of KLMA_30539-SRPC-SRC to the translocator SEC61C SRCPC and SRC dissociation (KLMA_30539_co_translation_TC_sec_SEC61C_complex)
   2 H2O + 2 GTP + KLMA 30539 translocate 2 → H+ + 2 phosphate + 2 GDP + KLMA 30539 translocate 3  (cytoplasm)